Organism: Saccharomyces cerevisiae
Category: Metabolite Pathway / Metabolic

## Summary
The biosynthesis of cardiolipin (CL) begins in the endoplasmic reticulum. Glycerone phosphate interacts with an NADPH resulting in the release of NADP and glycerol 3-phosphate. Glycerol 3-phosphate reacts with glycerol-3-phosphate O-acyltransferase resulting in the release of 1-acyl-sn-glycerol 3-phosphate (lysophosphatidic acid or LysoPA). The resulting compound reacts with an acyl-CoA via lysophosphatidate acyltransferase, resulting in the release of a phosphatidic acid (PA or 1,2-diacyl-sn-glycerol 3-phosphate). Phosphatidic acid is transported to the mitochondrial outer membrane. Once in, it gets transported into the mitochondrial inner membrane. The phosphatidic acid reacts with cytidine triphosphate through a phosphatidate cytidyltransferase resulting in the release of a CDP-diacylglycerol (CDP-DG). The resulting compound reacts with a glycerol 3-phosphate through a CDP-diacylglycerol-glycerol-3-phosphate 3-phosphatidyltransferase resulting in the release of cytidine monophosphate and phosphatidylglycerophosphate (PGP). PGP reacts with phosphatidylglycerophosphatase GEP4 resulting in the release of phosphatidylglycerol (PG). PG reacts with a CDP-DG through a cardiolipin synthase resulting in the release of CL and cytidine monophosphate. Cardiolipin remodelling begins with the removal of an acyl chain to form 1-monolysocardiolipin (1-MLCL) via the lipase Cld1p. This is followed by the enzyme Taz1p transferring an acyl chain from a phospholipid (e.g. phosphatidylcholine) to reform cardiolipin.

## Reactions
1. Hydrogen Ion + Glycerone phosphate + NADPH => NADP + Glycerol 3-phosphate
2. (2E)-Hexadecenoyl-CoA + Glycerol 3-phosphate => Coenzyme A + 1-palmitoylglycerol 3-phosphate; enzyme: Glycerol-3-phosphate O-acyltransferase (GPT2, SCT1)
3. Palmityl-CoA + 1-palmitoylglycerol 3-phosphate => Coenzyme A + PA(14:1(9Z)/16:1(11Z)); enzyme: oleoyl-CoA: lysophosphatidate acyltransferase (LOA1, ALE1, TGL4, SLC1, TGL5)
4. Transport: PA(14:1(9Z)/16:1(11Z)) [Mitochondrial Outer Membrane] => PA(14:1(9Z)/16:1(11Z)) [Inner Membrane]; transporter: Ups1/Mdm35p heterodimer (UPS1, MDM35)
5. Transport: PA(14:1(9Z)/16:1(11Z)) [Endoplasmic Reticulum] => PA(14:1(9Z)/16:1(11Z)) [Mitochondrial Outer Membrane]; transporter: ERMES COMPLEX (MMM1, MDM12, MDM10, MDM34)
6. Cytidine triphosphate + Hydrogen Ion + PA(14:1(9Z)/16:1(11Z)) => Pyrophosphate + CDP-DG(14:1(9Z)/16:1(11Z)); enzyme: Phosphatidate cytidylyltransferase (CDS1, TAM41); EC 2.7.7.41
7. CDP-DG(14:1(9Z)/16:1(11Z)) + Glycerol 3-phosphate => Cytidine monophosphate + Hydrogen Ion + PGP(14:1(9Z)/16:1(11Z)); enzyme: CDP-diacylglycerol--glycerol-3-phosphate 3-phosphatidyltransferase (PGS1); EC 2.7.8.5
8. Water + PGP(14:1(9Z)/16:1(11Z)) => PG(14:1(9Z)/16:1(11Z)) + Phosphate; enzyme: Phosphatidylglycerophosphatase GEP4, mitochondrial (GEP4); EC 3.1.3.27
9. PG(14:1(9Z)/16:1(11Z)) + CDP-DG(18:1(9Z)/18:1(11Z)) => Cytidine monophosphate + Hydrogen Ion + CL(14:1(9Z)/16:1(11Z)/18:1(9Z)/18:1(11Z)); enzyme: Cardiolipin synthase (CMP-forming) (CRD1); EC 2.7.8.41
10. CL(14:1(9Z)/16:1(11Z)/18:1(9Z)/18:1(11Z)) => CL(14:1(9Z)/16:1(11Z)/18:1(9Z)/18:1(11Z)) (the change is not specified)
11. CL(14:1(9Z)/16:1(11Z)/18:1(9Z)/18:1(11Z)) => 1-MLCL(0:0/16:0/16:0/16:0); enzyme: lipase Cldp1 (CENPK1137D_3078)
12. 1-MLCL(0:0/16:0/16:0/16:0) => 2-MLCL(16:0/16:0/16:0/0:0)
13. 2-MLCL(16:0/16:0/16:0/0:0) => 2-MLCL(16:0/16:0/16:0/0:0) (the change is not specified)
14. 2-MLCL(16:0/16:0/16:0/0:0) => CL(14:1(9Z)/16:1(11Z)/18:1(9Z)/18:1(11Z)); enzyme: transacylase Taz1p (CENPK1137D_1833)

## Proteins
Glycerol-3-phosphate O-acyltransferase 2 (GPT2, P36148); Glycerol-3-phosphate O-acyltransferase 1 (SCT1, P32784); acyl-CoA:lyso-phospholipid acyltransferase (ALE1, Q08548); Probable 1-acyl-sn-glycerol-3-phosphate acyltransferase (SLC1, P33333); Lipase 4 (TGL4, P36165); Lysophosphatidic acid:oleoyl-CoA acyltransferase 1 (LOA1, Q06508); Lipase 5 (TGL5, Q12043); CDP-diacylglycerol--glycerol-3-phosphate 3-phosphatidyltransferase (PGS1, P25578); Phosphatidate cytidylyltransferase, mitochondrial (TAM41, P53230); Phosphatidylglycerophosphatase GEP4, mitochondrial (GEP4, P38812); Protein UPS1, mitochondrial (UPS1, Q05776); Mitochondrial distribution and morphology protein 34 (MDM34, P53083); Phosphatidate cytidylyltransferase (CDS1, P38221); Mitochondrial distribution and morphology protein 35 (MDM35, O60200); Maintenance of mitochondrial morphology protein 1 (MMM1, P41800); Mitochondrial distribution and morphology protein 10 (MDM10, P18409); Mitochondrial distribution and morphology protein 12 (MDM12, Q92328); Cardiolipin synthase (CMP-forming) (CRD1, Q07560); lipase Cldp1 (CENPK1137D_3078, N1P9W4); transacylase Taz1p (CENPK1137D_1833, N1NWI7)

## Metabolites
(2E)-Hexadecenoyl-CoA; 1-MLCL(0:0/16:0/16:0/16:0); 1-palmitoylglycerol 3-phosphate; 2-MLCL(16:0/16:0/16:0/0:0); CDP-DG(14:1(9Z)/16:1(11Z)); CDP-DG(18:1(9Z)/18:1(11Z)); CL(14:1(9Z)/16:1(11Z)/18:1(9Z)/18:1(11Z)); Coenzyme A; Cytidine monophosphate; Cytidine triphosphate; Glycerol 3-phosphate; Glycerone phosphate; Hydrogen Ion; NADP; NADPH; PA(14:1(9Z)/16:1(11Z)); PG(14:1(9Z)/16:1(11Z)); PGP(14:1(9Z)/16:1(11Z)); Palmityl-CoA; Phosphate; Pyrophosphate; Water

## References
PMID 8196651, PMID 7961476, PMID 15210723, PMID 7476212, PMID 8789261, PMID 9169874, PMID 11544256, PMID 8196765, PMID 24374639, PMID 7608137, PMID 1332308, PMID 8972579, PMID 8203164

Pathway: Cardiolipin Biosynthesis CL(14:1(9Z)/16:1(11Z)/18:1(9Z)/18:1(11Z)) (SMP0010294, PW011152)